modelKMX_hLF (edkerk/pcSecYeastSpecies): Reactions with no subsystem (part 28 of 113)
Organism: an organism or community that the file does not name
17128 reactions and 738 genes.

- KLMA 40047 folding => KLMA 40047 misfolding in the mitochondrion. KLMA_40047 Misfolding, no gene assigned.
- KLMA 40047 misfolding => KLMA 40047 subunit in the mitochondrion. KLMA_40047 Misfolding, no gene assigned.
- KLMA_40070_GPI_G6_M9_misf => KLMA_40070_GPI_G6_M9_misf_G1 in the endoplasmic reticulum. KLMA 40070 GPI G6 M9 ERAD2B, no gene assigned.
- KLMA_40070_GPI_G6_M9_misf_G4 => KLMA_40070_GPI_G6_M9_misf_G5 in the endoplasmic reticulum. KLMA_40070_GPI_G6_M9_Survaliancecplx formation of misfoled protein_Yos9p_Hrd3p_Hrd1p_Usa1p_Der1p, no gene assigned.
- KLMA 40070 misfolding => KLMA 40070 subunit in the cytoplasm. KLMA_40070_degradation_misfolding_c, no gene assigned.
- 600 ATP + 600 H2O + KLMA 40070 subunit => 600 H+ + 600 ADP + 600 phosphate + 29 L-glycine + 40 L-serine + 19 L-glutamate + 11 L-glutamine + 14 L-aspartate + 40 L-alanine + 13 L-asparagine + 7 L-arginine + 27 L-threonine + 7 L-cysteine + 5 L-tryptophan + 11 L-methionine + 58 L-leucine + 41 L-valine + 47 L-isoleucine + 22 L-lysine + 18 L-proline + 6 L-histidine + 29 L-phenylalanine + 19 L-tyrosine in the cytoplasm. r_KLMA_40070_subunit_degradation, no gene assigned.
- KLMA_40070_GPI_G6_M9_misf => KLMA_40070_GPI_G6_M9_misf2 in the endoplasmic reticulum. KLMA 40070 GPI G6 M9 cycle accumulation, no gene assigned.
- 4 GDP-alpha-D-mannose[Golgi] + KLMA 40070 GPI G6 M8[Golgi] => 4 GDP[Golgi] + KLMA 40070 GPI G6 M8 GNG G1[Golgi] in the Golgi. KLMA 40070 GPI G6 M8 GLNG Golgi N linked glycosylation I sec Och1p complex, no gene assigned.
- 4 GDP-alpha-D-mannose[Golgi] + KLMA 40070 GPI G6 M8 GNG G1[Golgi] => 4 GDP[Golgi] + KLMA 40070 GPI G6 M8 GNG G2[Golgi] in the Golgi. KLMA 40070 GPI G6 M8 GLNG Golgi N linked glycosylation II sec MPOLI complex, no gene assigned.
- 31.2 GDP-alpha-D-mannose[Golgi] + KLMA 40070 GPI G6 M8 GNG G2[Golgi] => 31.2 GDP[Golgi] + KLMA 40070 GPI G6 M8 GNG G3[Golgi] in the Golgi. KLMA 40070 GPI G6 M8 GLNG Golgi N linked glycosylation III sec MPoLII complex, no gene assigned.
- 4 GDP-alpha-D-mannose[Golgi] + KLMA 40070 GPI G6 M8 GNG G3[Golgi] => 4 GDP[Golgi] + KLMA 40070 GPI G6 M8 GNG G4[Golgi] in the Golgi. KLMA 40070 GPI G6 M8 GLNG Golgi N linked glycosylation II sec Mnn1p Mnn2p Mnn5p complex, no gene assigned.
- KLMA 40070 GPI G6 M8 GNG G4[Golgi] => KLMA 40070 GPI G6 M8 GNG G4 mature[Golgi] in the Golgi. KLMA_40070_GPI_G6_M8_GNG_G4 Mature, no gene assigned.
- KLMA 40083 peptide => KLMA 40083 folding in the peroxisome. KLMA_40083 folding into p, no gene assigned.
- KLMA 40083 folding => KLMA 40083 misfolding in the peroxisome. KLMA_40083 Misfolding, no gene assigned.
- KLMA 40083 misfolding => KLMA 40083 subunit in the peroxisome. KLMA_40083 Misfolding, no gene assigned.
- KLMA_40084_M9_misf => KLMA_40084_M9_misf_G1 in the endoplasmic reticulum. KLMA 40084 M9 ERAD2B, no gene assigned.
- KLMA_40084_M9_misf_G3 => KLMA_40084_M9_misf_G4 in the endoplasmic reticulum. KLMA 40084 M9 GPImisfoldII, no gene assigned.
- KLMA_40084_M9_misf_G4 => KLMA_40084_M9_misf_G5 in the endoplasmic reticulum. KLMA_40084_M9_Survaliancecplx formation of misfoled protein_Yos9p_Hrd3p_Hrd1p_Usa1p_Der1p, no gene assigned.
- KLMA 40084 misfolding => KLMA 40084 subunit in the cytoplasm. KLMA_40084_degradation_misfolding_c, no gene assigned.
- 712 ATP + 712 H2O + KLMA 40084 subunit => 712 H+ + 712 ADP + 712 phosphate + 44 L-glycine + 65 L-serine + 10 L-glutamate + 20 L-glutamine + 18 L-aspartate + 26 L-alanine + 14 L-asparagine + 17 L-arginine + 39 L-threonine + 11 L-cysteine + 11 L-tryptophan + 14 L-methionine + 83 L-leucine + 42 L-valine + 40 L-isoleucine + 17 L-lysine + 19 L-proline + 11 L-histidine + 33 L-phenylalanine + 15 L-tyrosine in the cytoplasm. r_KLMA_40084_subunit_degradation, no gene assigned.
- KLMA_40084_M9_misf => KLMA_40084_M9_misf2 in the endoplasmic reticulum. KLMA 40084 M9 cycle accumulation, no gene assigned.
- 4 GDP-alpha-D-mannose[Golgi] + KLMA 40084 M8[Golgi] => 4 GDP[Golgi] + KLMA 40084 M8 GNG G1[Golgi] in the Golgi. KLMA 40084 M8 GLNG Golgi N linked glycosylation I sec Och1p complex, no gene assigned.
- 4 GDP-alpha-D-mannose[Golgi] + KLMA 40084 M8 GNG G1[Golgi] => 4 GDP[Golgi] + KLMA 40084 M8 GNG G2[Golgi] in the Golgi. KLMA 40084 M8 GLNG Golgi N linked glycosylation II sec MPOLI complex, no gene assigned.
- 31.2 GDP-alpha-D-mannose[Golgi] + KLMA 40084 M8 GNG G2[Golgi] => 31.2 GDP[Golgi] + KLMA 40084 M8 GNG G3[Golgi] in the Golgi. KLMA 40084 M8 GLNG Golgi N linked glycosylation III sec MPoLII complex, no gene assigned.
- 4 GDP-alpha-D-mannose[Golgi] + KLMA 40084 M8 GNG G3[Golgi] => 4 GDP[Golgi] + KLMA 40084 M8 GNG G4[Golgi] in the Golgi. KLMA 40084 M8 GLNG Golgi N linked glycosylation II sec Mnn1p Mnn2p Mnn5p complex, no gene assigned.
- KLMA 40084 M8 GNG G4[Golgi] => KLMA 40084 M8 GNG G4 mature[Golgi] in the Golgi. KLMA_40084_M8_GNG_G4 Mature, no gene assigned.
- KLMA_40087_OG_M1_M9_misf => KLMA_40087_OG_M1_M9_misf_G1 in the endoplasmic reticulum. KLMA 40087 OG M1 M9 ERAD2B, no gene assigned.
- KLMA_40087_OG_M1_M9_misf_G3 => KLMA_40087_OG_M1_M9_misf_G4 in the endoplasmic reticulum. KLMA 40087 OG M1 M9 GPImisfoldII, no gene assigned.
- KLMA_40087_OG_M1_M9_misf_G4 => KLMA_40087_OG_M1_M9_misf_G5 in the endoplasmic reticulum. KLMA_40087_OG_M1_M9_Survaliancecplx formation of misfoled protein_Yos9p_Hrd3p_Hrd1p_Usa1p_Der1p, no gene assigned.
- KLMA 40087 misfolding => KLMA 40087 subunit in the cytoplasm. KLMA_40087_degradation_misfolding_c, no gene assigned.
- 777 ATP + 777 H2O + KLMA 40087 subunit => 777 H+ + 777 ADP + 777 phosphate + 40 L-glycine + 47 L-serine + 18 L-glutamate + 24 L-glutamine + 20 L-aspartate + 59 L-alanine + 11 L-asparagine + 23 L-arginine + 37 L-threonine + 9 L-cysteine + 21 L-tryptophan + 13 L-methionine + 63 L-leucine + 53 L-valine + 41 L-isoleucine + 26 L-lysine + 23 L-proline + 8 L-histidine + 31 L-phenylalanine + 32 L-tyrosine in the cytoplasm. r_KLMA_40087_subunit_degradation, no gene assigned.
- KLMA_40087_OG_M1_M9_misf => KLMA_40087_OG_M1_M9_misf2 in the endoplasmic reticulum. KLMA 40087 OG M1 M9 cycle accumulation, no gene assigned.
- GDP-alpha-D-mannose[Golgi] + KLMA 40087 OG M1 M8[Golgi] => GDP[Golgi] + KLMA 40087 OG M1 M8 GNG G1[Golgi] in the Golgi. KLMA 40087 OG M1 M8 GLNG Golgi N linked glycosylation I sec Och1p complex, no gene assigned.
- GDP-alpha-D-mannose[Golgi] + KLMA 40087 OG M1 M8 GNG G1[Golgi] => GDP[Golgi] + KLMA 40087 OG M1 M8 GNG G2[Golgi] in the Golgi. KLMA 40087 OG M1 M8 GLNG Golgi N linked glycosylation II sec MPOLI complex, no gene assigned.
- 7.8 GDP-alpha-D-mannose[Golgi] + KLMA 40087 OG M1 M8 GNG G2[Golgi] => 7.8 GDP[Golgi] + KLMA 40087 OG M1 M8 GNG G3[Golgi] in the Golgi. KLMA 40087 OG M1 M8 GLNG Golgi N linked glycosylation III sec MPoLII complex, no gene assigned.
- GDP-alpha-D-mannose[Golgi] + KLMA 40087 OG M1 M8 GNG G3[Golgi] => GDP[Golgi] + KLMA 40087 OG M1 M8 GNG G4[Golgi] in the Golgi. KLMA 40087 OG M1 M8 GLNG Golgi N linked glycosylation II sec Mnn1p Mnn2p Mnn5p complex, no gene assigned.
- 3 GDP-alpha-D-mannose[Golgi] + KLMA 40087 OG M1 M8 GNG G4[Golgi] => 3 GDP[Golgi] + KLMA 40087 OG M1 M8 GNG G4 GOG G1[Golgi] in the Golgi. KLMA 40087 OG M1 M8 GNG G4 GLOG Golgi O linked manosylation I sec Kre2p ktr1p ktr3p complex, no gene assigned.
- 2 GDP-alpha-D-mannose[Golgi] + KLMA 40087 OG M1 M8 GNG G4 GOG G1[Golgi] => 2 GDP[Golgi] + KLMA 40087 OG M1 M8 GNG G4 GOG G2[Golgi] in the Golgi. KLMA 40087 OG M1 M8 GNG G4 GLOG Golgi O linked manosylation II sec Mnn1p complex, no gene assigned.
- KLMA 40087 OG M1 M8 GNG G4 GOG G2[Golgi] => KLMA 40087 OG M1 M8 GNG G4 GOG G2 mature[Golgi] in the Golgi. KLMA_40087_OG_M1_M8_GNG_G4_GOG_G2 Mature, no gene assigned.
- KLMA_40096_misf => KLMA_40096_misf_G1 in the endoplasmic reticulum. KLMA_40096_ERAD2B, no gene assigned.
- KLMA_40096_misf_G1 => KLMA_40096_misf_G2 in the endoplasmic reticulum. KLMA_40096_ER no real function3, no gene assigned.
- KLMA_40096_misf_G2 => KLMA_40096_misf_G3 in the endoplasmic reticulum. KLMA_40096_ER no real function4, no gene assigned.
- KLMA_40096_misf_G3 => KLMA_40096_misf_G4 in the endoplasmic reticulum. KLMA 40096 GPImisfoldII, no gene assigned.
- KLMA_40096_misf_G4 => KLMA_40096_misf_G5 in the endoplasmic reticulum. KLMA_40096_Survaliancecplx formation of misfoled protein_Yos9p_Hrd3p_Hrd1p_Usa1p_Der1p, no gene assigned.
- KLMA 40096 misf G6 => KLMA 40096 misfolding in the cytoplasm. KLMA 40096 ERAD sec Dsk2p Rad23p Uba1p complex, no gene assigned.
- KLMA 40096 misfolding => KLMA 40096 subunit in the cytoplasm. KLMA_40096_degradation_misfolding_c, no gene assigned.
- 748 ATP + 748 H2O + KLMA 40096 subunit => 748 H+ + 748 ADP + 748 phosphate + 45 L-glycine + 38 L-serine + 22 L-glutamate + 14 L-glutamine + 19 L-aspartate + 50 L-alanine + 22 L-asparagine + 20 L-arginine + 33 L-threonine + 7 L-cysteine + 8 L-tryptophan + 15 L-methionine + 53 L-leucine + 38 L-valine + 51 L-isoleucine + 17 L-lysine + 37 L-proline + 10 L-histidine + 48 L-phenylalanine + 30 L-tyrosine in the cytoplasm. r_KLMA_40096_subunit_degradation, no gene assigned.
- KLMA_40096_misf => KLMA_40096_misf2 in the endoplasmic reticulum. KLMA_40096_cycle_accumulation, no gene assigned.
- KLMA_40096[Golgi] => KLMA 40096 mature[Golgi] in the Golgi. KLMA_40096 Mature, no gene assigned.
- KLMA_40103_misf => KLMA_40103_misf_G1 in the endoplasmic reticulum. KLMA_40103_ERAD2B, no gene assigned.
- KLMA_40103_misf_G1 => KLMA_40103_misf_G2 in the endoplasmic reticulum. KLMA_40103_ER no real function3, no gene assigned.
- KLMA_40103_misf_G2 => KLMA_40103_misf_G3 in the endoplasmic reticulum. KLMA_40103_ER no real function4, no gene assigned.
- KLMA_40103_misf_G3 => KLMA_40103_misf_G4 in the endoplasmic reticulum. KLMA 40103 GPImisfoldII, no gene assigned.
- KLMA_40103_misf_G4 => KLMA_40103_misf_G5 in the endoplasmic reticulum. KLMA 40103 sec Cue1p Ubc6p Ubc7p Hrd1p Hrd3p Der1p complex, no gene assigned.
- KLMA_40103_misf_G4 => KLMA_40103_misf_G5 in the endoplasmic reticulum. KLMA_40103_ERADM2_sec_Cue1p_Ubc6p_Ubc7p_Doa10p_complex, no gene assigned.
- KLMA 40103 misf G6 => KLMA 40103 misfolding in the cytoplasm. KLMA 40103 ERAD sec Dsk2p Rad23p Uba1p complex, no gene assigned.
- KLMA 40103 misfolding => KLMA 40103 subunit in the cytoplasm. KLMA_40103_degradation_misfolding_c, no gene assigned.
- 1163 ATP + 1163 H2O + KLMA 40103 subunit => 1163 H+ + 1163 ADP + 1163 phosphate + 48 L-glycine + 78 L-serine + 33 L-glutamate + 25 L-glutamine + 47 L-aspartate + 46 L-alanine + 52 L-asparagine + 30 L-arginine + 55 L-threonine + 15 L-cysteine + 23 L-tryptophan + 18 L-methionine + 79 L-leucine + 69 L-valine + 55 L-isoleucine + 56 L-lysine + 30 L-proline + 27 L-histidine + 63 L-phenylalanine + 47 L-tyrosine in the cytoplasm. r_KLMA_40103_subunit_degradation, no gene assigned.
- KLMA_40103_misf => KLMA_40103_misf2 in the endoplasmic reticulum. KLMA_40103_cycle_accumulation, no gene assigned.
- KLMA_40103[Golgi] => KLMA 40103 mature[Golgi] in the Golgi. KLMA_40103 Mature, no gene assigned.
- KLMA 40110 peptide => KLMA 40110 folding in the mitochondrion. KLMA_40110 folding into m, no gene assigned.
- KLMA 40110 folding => KLMA 40110 misfolding in the mitochondrion. KLMA_40110 Misfolding, no gene assigned.
- KLMA 40110 misfolding => KLMA 40110 subunit in the mitochondrion. KLMA_40110 Misfolding, no gene assigned.
- KLMA_40111_misf => KLMA_40111_misf_G1 in the endoplasmic reticulum. KLMA_40111_ERAD2B, no gene assigned.
- KLMA_40111_misf_G1 => KLMA_40111_misf_G2 in the endoplasmic reticulum. KLMA_40111_ER no real function3, no gene assigned.
- KLMA_40111_misf_G2 => KLMA_40111_misf_G3 in the endoplasmic reticulum. KLMA_40111_ER no real function4, no gene assigned.
- KLMA_40111_misf_G3 => KLMA_40111_misf_G4 in the endoplasmic reticulum. KLMA 40111 GPImisfoldII, no gene assigned.
- KLMA_40111_misf_G4 => KLMA_40111_misf_G5 in the endoplasmic reticulum. KLMA_40111_Survaliancecplx formation of misfoled protein_Yos9p_Hrd3p_Hrd1p_Usa1p_Der1p, no gene assigned.
- KLMA 40111 misf G6 => KLMA 40111 misfolding in the cytoplasm. KLMA 40111 ERAD sec Dsk2p Rad23p Uba1p complex, no gene assigned.
- KLMA 40111 misfolding => KLMA 40111 subunit in the cytoplasm. KLMA_40111_degradation_misfolding_c, no gene assigned.
- 499 ATP + 499 H2O + KLMA 40111 subunit => 499 H+ + 499 ADP + 499 phosphate + 14 L-glycine + 24 L-serine + 20 L-glutamate + 8 L-glutamine + 16 L-aspartate + 21 L-alanine + 17 L-asparagine + 11 L-arginine + 23 L-threonine + 2 L-cysteine + 8 L-tryptophan + 8 L-methionine + 39 L-leucine + 24 L-valine + 28 L-isoleucine + 27 L-lysine + 18 L-proline + 22 L-histidine + 29 L-phenylalanine + 26 L-tyrosine in the cytoplasm. r_KLMA_40111_subunit_degradation, no gene assigned.
- KLMA_40111_misf => KLMA_40111_misf2 in the endoplasmic reticulum. KLMA_40111_cycle_accumulation, no gene assigned.
- KLMA_40111[Golgi] => KLMA 40111 mature[Golgi] in the Golgi. KLMA_40111 Mature, no gene assigned.
- KLMA_40123_misf => KLMA_40123_misf_G1 in the endoplasmic reticulum. KLMA_40123_ERAD2B, no gene assigned.
- KLMA_40123_misf_G1 => KLMA_40123_misf_G2 in the endoplasmic reticulum. KLMA_40123_ER no real function3, no gene assigned.
- KLMA_40123_misf_G2 => KLMA_40123_misf_G3 in the endoplasmic reticulum. KLMA_40123_ER no real function4, no gene assigned.
- KLMA_40123_misf_G3 => KLMA_40123_misf_G4 in the endoplasmic reticulum. KLMA 40123 GPImisfoldII, no gene assigned.
- KLMA_40123_misf_G4 => KLMA_40123_misf_G5 in the endoplasmic reticulum. KLMA_40123_Survaliancecplx formation of misfoled protein_Yos9p_Hrd3p_Hrd1p_Usa1p_Der1p, no gene assigned.
- KLMA 40123 misf G6 => KLMA 40123 misfolding in the cytoplasm. KLMA 40123 ERAD sec Dsk2p Rad23p Uba1p complex, no gene assigned.
- KLMA 40123 misfolding => KLMA 40123 subunit in the cytoplasm. KLMA_40123_degradation_misfolding_c, no gene assigned.
- 806 ATP + 806 H2O + KLMA 40123 subunit => 806 H+ + 806 ADP + 806 phosphate + 53 L-glycine + 43 L-serine + 30 L-glutamate + 14 L-glutamine + 27 L-aspartate + 48 L-alanine + 25 L-asparagine + 25 L-arginine + 27 L-threonine + 9 L-cysteine + 12 L-tryptophan + 13 L-methionine + 62 L-leucine + 47 L-valine + 52 L-isoleucine + 32 L-lysine + 23 L-proline + 12 L-histidine + 37 L-phenylalanine + 30 L-tyrosine in the cytoplasm. r_KLMA_40123_subunit_degradation, no gene assigned.
- KLMA_40123_misf => KLMA_40123_misf2 in the endoplasmic reticulum. KLMA_40123_cycle_accumulation, no gene assigned.
- KLMA_40123[Golgi] => KLMA 40123 mature[Golgi] in the Golgi. KLMA_40123 Mature, no gene assigned.
- KLMA_40126_M9_misf => KLMA_40126_M9_misf_G1 in the endoplasmic reticulum. KLMA 40126 M9 ERAD2B, no gene assigned.
- KLMA_40126_M9_misf_G3 => KLMA_40126_M9_misf_G4 in the endoplasmic reticulum. KLMA 40126 M9 GPImisfoldII, no gene assigned.
- KLMA_40126_M9_misf_G4 => KLMA_40126_M9_misf_G5 in the endoplasmic reticulum. KLMA 40126 M9 sec Cue1p Ubc6p Ubc7p Hrd1p Hrd3p Der1p complex, no gene assigned.
- KLMA_40126_M9_misf_G4 => KLMA_40126_M9_misf_G5 in the endoplasmic reticulum. KLMA 40126 M9 ERADM2 sec Cue1p Ubc6p Ubc7p Doa10p complex, no gene assigned.
- KLMA 40126 misfolding => KLMA 40126 subunit in the cytoplasm. KLMA_40126_degradation_misfolding_c, no gene assigned.
- 270 ATP + 270 H2O + KLMA 40126 subunit => 270 H+ + 270 ADP + 270 phosphate + 14 L-glycine + 17 L-serine + 7 L-glutamate + 5 L-glutamine + 10 L-aspartate + 14 L-alanine + 4 L-asparagine + 7 L-arginine + 13 L-threonine + 3 L-cysteine + 3 L-tryptophan + 4 L-methionine + 25 L-leucine + 16 L-valine + 18 L-isoleucine + 17 L-lysine + 8 L-proline + 7 L-histidine + 7 L-phenylalanine + 10 L-tyrosine in the cytoplasm. r_KLMA_40126_subunit_degradation, no gene assigned.
- KLMA_40126_M9_misf => KLMA_40126_M9_misf2 in the endoplasmic reticulum. KLMA 40126 M9 cycle accumulation, no gene assigned.
- GDP-alpha-D-mannose[Golgi] + KLMA 40126 M8[Golgi] => GDP[Golgi] + KLMA 40126 M8 GNG G1[Golgi] in the Golgi. KLMA 40126 M8 GLNG Golgi N linked glycosylation I sec Och1p complex, no gene assigned.
- GDP-alpha-D-mannose[Golgi] + KLMA 40126 M8 GNG G1[Golgi] => GDP[Golgi] + KLMA 40126 M8 GNG G2[Golgi] in the Golgi. KLMA 40126 M8 GLNG Golgi N linked glycosylation II sec MPOLI complex, no gene assigned.
- 7.8 GDP-alpha-D-mannose[Golgi] + KLMA 40126 M8 GNG G2[Golgi] => 7.8 GDP[Golgi] + KLMA 40126 M8 GNG G3[Golgi] in the Golgi. KLMA 40126 M8 GLNG Golgi N linked glycosylation III sec MPoLII complex, no gene assigned.
- GDP-alpha-D-mannose[Golgi] + KLMA 40126 M8 GNG G3[Golgi] => GDP[Golgi] + KLMA 40126 M8 GNG G4[Golgi] in the Golgi. KLMA 40126 M8 GLNG Golgi N linked glycosylation II sec Mnn1p Mnn2p Mnn5p complex, no gene assigned.
- KLMA 40126 M8 GNG G4[Golgi] => KLMA 40126 M8 GNG G4 mature[Golgi] in the Golgi. KLMA_40126_M8_GNG_G4 Mature, no gene assigned.
- KLMA 40139 peptide => KLMA 40139 folding in the mitochondrion. KLMA_40139 folding into m, no gene assigned.
- KLMA 40139 folding => KLMA 40139 misfolding in the mitochondrion. KLMA_40139 Misfolding, no gene assigned.
- KLMA 40139 misfolding => KLMA 40139 subunit in the mitochondrion. KLMA_40139 Misfolding, no gene assigned.
- KLMA_40147_misf => KLMA_40147_misf_G1 in the endoplasmic reticulum. KLMA_40147_ERAD2B, no gene assigned.
- KLMA_40147_misf_G1 => KLMA_40147_misf_G2 in the endoplasmic reticulum. KLMA_40147_ER no real function3, no gene assigned.
- KLMA_40147_misf_G2 => KLMA_40147_misf_G3 in the endoplasmic reticulum. KLMA_40147_ER no real function4, no gene assigned.
- KLMA_40147_misf_G3 => KLMA_40147_misf_G4 in the endoplasmic reticulum. KLMA 40147 GPImisfoldII, no gene assigned.
- KLMA_40147_misf_G4 => KLMA_40147_misf_G5 in the endoplasmic reticulum. KLMA_40147_Survaliancecplx formation of misfoled protein_Yos9p_Hrd3p_Hrd1p_Usa1p_Der1p, no gene assigned.
- KLMA 40147 misf G6 => KLMA 40147 misfolding in the cytoplasm. KLMA 40147 ERAD sec Dsk2p Rad23p Uba1p complex, no gene assigned.
- KLMA 40147 misfolding => KLMA 40147 subunit in the cytoplasm. KLMA_40147_degradation_misfolding_c, no gene assigned.
- 1189 ATP + 1189 H2O + KLMA 40147 subunit => 1189 H+ + 1189 ADP + 1189 phosphate + 56 L-glycine + 75 L-serine + 38 L-glutamate + 25 L-glutamine + 52 L-aspartate + 60 L-alanine + 44 L-asparagine + 30 L-arginine + 49 L-threonine + 12 L-cysteine + 13 L-tryptophan + 14 L-methionine + 91 L-leucine + 84 L-valine + 65 L-isoleucine + 56 L-lysine + 45 L-proline + 27 L-histidine + 37 L-phenylalanine + 43 L-tyrosine in the cytoplasm. r_KLMA_40147_subunit_degradation, no gene assigned.
- KLMA_40147_misf => KLMA_40147_misf2 in the endoplasmic reticulum. KLMA_40147_cycle_accumulation, no gene assigned.
- KLMA_40147[Golgi] => KLMA 40147 mature[Golgi] in the Golgi. KLMA_40147 Mature, no gene assigned.
- KLMA_40152_GPI_G6_M9_misf => KLMA_40152_GPI_G6_M9_misf_G1 in the endoplasmic reticulum. KLMA 40152 GPI G6 M9 ERAD2B, no gene assigned.
- KLMA_40152_GPI_G6_M9_misf_G4 => KLMA_40152_GPI_G6_M9_misf_G5 in the endoplasmic reticulum. KLMA_40152_GPI_G6_M9_Survaliancecplx formation of misfoled protein_Yos9p_Hrd3p_Hrd1p_Usa1p_Der1p, no gene assigned.
- KLMA 40152 misfolding => KLMA 40152 subunit in the cytoplasm. KLMA_40152_degradation_misfolding_c, no gene assigned.
- 301 ATP + 301 H2O + KLMA 40152 subunit => 301 H+ + 301 ADP + 301 phosphate + 10 L-glycine + 14 L-serine + 16 L-glutamate + 8 L-glutamine + 17 L-aspartate + 7 L-alanine + 20 L-asparagine + 9 L-arginine + 10 L-threonine + 2 L-cysteine + 4 L-tryptophan + 9 L-methionine + 22 L-leucine + 17 L-valine + 20 L-isoleucine + 21 L-lysine + 3 L-proline + 4 L-histidine + 12 L-phenylalanine + 8 L-tyrosine in the cytoplasm. r_KLMA_40152_subunit_degradation, no gene assigned.
- KLMA_40152_GPI_G6_M9_misf => KLMA_40152_GPI_G6_M9_misf2 in the endoplasmic reticulum. KLMA 40152 GPI G6 M9 cycle accumulation, no gene assigned.
- 2 GDP-alpha-D-mannose[Golgi] + KLMA 40152 GPI G6 M8[Golgi] => 2 GDP[Golgi] + KLMA 40152 GPI G6 M8 GNG G1[Golgi] in the Golgi. KLMA 40152 GPI G6 M8 GLNG Golgi N linked glycosylation I sec Och1p complex, no gene assigned.
- 2 GDP-alpha-D-mannose[Golgi] + KLMA 40152 GPI G6 M8 GNG G1[Golgi] => 2 GDP[Golgi] + KLMA 40152 GPI G6 M8 GNG G2[Golgi] in the Golgi. KLMA 40152 GPI G6 M8 GLNG Golgi N linked glycosylation II sec MPOLI complex, no gene assigned.
- 15.6 GDP-alpha-D-mannose[Golgi] + KLMA 40152 GPI G6 M8 GNG G2[Golgi] => 15.6 GDP[Golgi] + KLMA 40152 GPI G6 M8 GNG G3[Golgi] in the Golgi. KLMA 40152 GPI G6 M8 GLNG Golgi N linked glycosylation III sec MPoLII complex, no gene assigned.
- 2 GDP-alpha-D-mannose[Golgi] + KLMA 40152 GPI G6 M8 GNG G3[Golgi] => 2 GDP[Golgi] + KLMA 40152 GPI G6 M8 GNG G4[Golgi] in the Golgi. KLMA 40152 GPI G6 M8 GLNG Golgi N linked glycosylation II sec Mnn1p Mnn2p Mnn5p complex, no gene assigned.
- KLMA 40152 GPI G6 M8 GNG G4[Golgi] => KLMA 40152 GPI G6 M8 GNG G4 mature[Golgi] in the Golgi. KLMA_40152_GPI_G6_M8_GNG_G4 Mature, no gene assigned.
- KLMA_40176_OG_M1_M9_misf => KLMA_40176_OG_M1_M9_misf_G1 in the endoplasmic reticulum. KLMA 40176 OG M1 M9 ERAD2B, no gene assigned.
- KLMA_40176_OG_M1_M9_misf_G3 => KLMA_40176_OG_M1_M9_misf_G4 in the endoplasmic reticulum. KLMA 40176 OG M1 M9 GPImisfoldII, no gene assigned.
- KLMA_40176_OG_M1_M9_misf_G4 => KLMA_40176_OG_M1_M9_misf_G5 in the endoplasmic reticulum. KLMA_40176_OG_M1_M9_Survaliancecplx formation of misfoled protein_Yos9p_Hrd3p_Hrd1p_Usa1p_Der1p, no gene assigned.
- KLMA 40176 misfolding => KLMA 40176 subunit in the cytoplasm. KLMA_40176_degradation_misfolding_c, no gene assigned.
- 1942 ATP + 1942 H2O + KLMA 40176 subunit => 1942 H+ + 1942 ADP + 1942 phosphate + 86 L-glycine + 130 L-serine + 78 L-glutamate + 56 L-glutamine + 65 L-aspartate + 94 L-alanine + 57 L-asparagine + 66 L-arginine + 88 L-threonine + 15 L-cysteine + 23 L-tryptophan + 35 L-methionine + 173 L-leucine + 104 L-valine + 129 L-isoleucine + 87 L-lysine + 47 L-proline + 34 L-histidine + 73 L-phenylalanine + 55 L-tyrosine in the cytoplasm. r_KLMA_40176_subunit_degradation, no gene assigned.
- KLMA_40176_OG_M1_M9_misf => KLMA_40176_OG_M1_M9_misf2 in the endoplasmic reticulum. KLMA 40176 OG M1 M9 cycle accumulation, no gene assigned.
- 11 GDP-alpha-D-mannose[Golgi] + KLMA 40176 OG M1 M8[Golgi] => 11 GDP[Golgi] + KLMA 40176 OG M1 M8 GNG G1[Golgi] in the Golgi. KLMA 40176 OG M1 M8 GLNG Golgi N linked glycosylation I sec Och1p complex, no gene assigned.
- 11 GDP-alpha-D-mannose[Golgi] + KLMA 40176 OG M1 M8 GNG G1[Golgi] => 11 GDP[Golgi] + KLMA 40176 OG M1 M8 GNG G2[Golgi] in the Golgi. KLMA 40176 OG M1 M8 GLNG Golgi N linked glycosylation II sec MPOLI complex, no gene assigned.
- 85.8 GDP-alpha-D-mannose[Golgi] + KLMA 40176 OG M1 M8 GNG G2[Golgi] => 85.8 GDP[Golgi] + KLMA 40176 OG M1 M8 GNG G3[Golgi] in the Golgi. KLMA 40176 OG M1 M8 GLNG Golgi N linked glycosylation III sec MPoLII complex, no gene assigned.
- 11 GDP-alpha-D-mannose[Golgi] + KLMA 40176 OG M1 M8 GNG G3[Golgi] => 11 GDP[Golgi] + KLMA 40176 OG M1 M8 GNG G4[Golgi] in the Golgi. KLMA 40176 OG M1 M8 GLNG Golgi N linked glycosylation II sec Mnn1p Mnn2p Mnn5p complex, no gene assigned.
- 6 GDP-alpha-D-mannose[Golgi] + KLMA 40176 OG M1 M8 GNG G4[Golgi] => 6 GDP[Golgi] + KLMA 40176 OG M1 M8 GNG G4 GOG G1[Golgi] in the Golgi. KLMA 40176 OG M1 M8 GNG G4 GLOG Golgi O linked manosylation I sec Kre2p ktr1p ktr3p complex, no gene assigned.
- 4 GDP-alpha-D-mannose[Golgi] + KLMA 40176 OG M1 M8 GNG G4 GOG G1[Golgi] => 4 GDP[Golgi] + KLMA 40176 OG M1 M8 GNG G4 GOG G2[Golgi] in the Golgi. KLMA 40176 OG M1 M8 GNG G4 GLOG Golgi O linked manosylation II sec Mnn1p complex, no gene assigned.
- KLMA 40176 OG M1 M8 GNG G4 GOG G2[Golgi] => KLMA 40176 OG M1 M8 GNG G4 GOG G2 mature[Golgi] in the Golgi. KLMA_40176_OG_M1_M8_GNG_G4_GOG_G2 Mature, no gene assigned.
- KLMA_40178_peptide => KLMA_40178_folding in the mitochondrial membrane. KLMA_40178 folding into mm, no gene assigned.
- KLMA_40178_folding => KLMA_40178_misfolding in the mitochondrial membrane. KLMA_40178 Misfolding, no gene assigned.
- KLMA_40178_misfolding => KLMA_40178_subunit in the mitochondrial membrane. KLMA_40178 Misfolding, no gene assigned.
- KLMA_40179_OG_M1_misf => KLMA_40179_OG_M1_misf_G1 in the endoplasmic reticulum. KLMA 40179 OG M1 ERAD2B, no gene assigned.
- KLMA_40179_OG_M1_misf_G1 => KLMA_40179_OG_M1_misf_G2 in the endoplasmic reticulum. KLMA_40179_OG_M1_ER no real function3, no gene assigned.
- KLMA_40179_OG_M1_misf_G2 => KLMA_40179_OG_M1_misf_G3 in the endoplasmic reticulum. KLMA_40179_OG_M1_ER no real function4, no gene assigned.
- KLMA_40179_OG_M1_misf_G3 => KLMA_40179_OG_M1_misf_G4 in the endoplasmic reticulum. KLMA 40179 OG M1 GPImisfoldII, no gene assigned.
- KLMA_40179_OG_M1_misf_G4 => KLMA_40179_OG_M1_misf_G5 in the endoplasmic reticulum. KLMA_40179_OG_M1_Survaliancecplx formation of misfoled protein_Yos9p_Hrd3p_Hrd1p_Usa1p_Der1p, no gene assigned.
- KLMA 40179 misfolding => KLMA 40179 subunit in the cytoplasm. KLMA_40179_degradation_misfolding_c, no gene assigned.
- 777 ATP + 777 H2O + KLMA 40179 subunit => 777 H+ + 777 ADP + 777 phosphate + 27 L-glycine + 36 L-serine + 32 L-glutamate + 22 L-glutamine + 26 L-aspartate + 44 L-alanine + 19 L-asparagine + 27 L-arginine + 32 L-threonine + 6 L-cysteine + 13 L-tryptophan + 14 L-methionine + 54 L-leucine + 30 L-valine + 38 L-isoleucine + 54 L-lysine + 24 L-proline + 9 L-histidine + 52 L-phenylalanine + 40 L-tyrosine in the cytoplasm. r_KLMA_40179_subunit_degradation, no gene assigned.
- KLMA_40179_OG_M1_misf => KLMA_40179_OG_M1_misf2 in the endoplasmic reticulum. KLMA 40179 OG M1 cycle accumulation, no gene assigned.
- 3 GDP-alpha-D-mannose[Golgi] + KLMA 40179 OG M1[Golgi] => 3 GDP[Golgi] + KLMA 40179 OG M1 GOG G1[Golgi] in the Golgi. KLMA 40179 OG M1 GLOG Golgi O linked manosylation I sec Kre2p ktr1p ktr3p complex, no gene assigned.
- 2 GDP-alpha-D-mannose[Golgi] + KLMA 40179 OG M1 GOG G1[Golgi] => 2 GDP[Golgi] + KLMA 40179 OG M1 GOG G2[Golgi] in the Golgi. KLMA 40179 OG M1 GLOG Golgi O linked manosylation II sec Mnn1p complex, no gene assigned.
- KLMA 40179 OG M1 GOG G2[Golgi] => KLMA 40179 OG M1 GOG G2 mature[Golgi] in the Golgi. KLMA_40179_OG_M1_GOG_G2 Mature, no gene assigned.
- KLMA_40217_OG_M1_M9_misf => KLMA_40217_OG_M1_M9_misf_G1 in the endoplasmic reticulum. KLMA 40217 OG M1 M9 ERAD2B, no gene assigned.
- KLMA_40217_OG_M1_M9_misf_G3 => KLMA_40217_OG_M1_M9_misf_G4 in the endoplasmic reticulum. KLMA 40217 OG M1 M9 GPImisfoldII, no gene assigned.
- KLMA_40217_OG_M1_M9_misf_G4 => KLMA_40217_OG_M1_M9_misf_G5 in the endoplasmic reticulum. KLMA_40217_OG_M1_M9_Survaliancecplx formation of misfoled protein_Yos9p_Hrd3p_Hrd1p_Usa1p_Der1p, no gene assigned.
- KLMA 40217 misfolding => KLMA 40217 subunit in the cytoplasm. KLMA_40217_degradation_misfolding_c, no gene assigned.
- 1294 ATP + 1294 H2O + KLMA 40217 subunit => 1294 H+ + 1294 ADP + 1294 phosphate + 54 L-glycine + 82 L-serine + 55 L-glutamate + 45 L-glutamine + 57 L-aspartate + 59 L-alanine + 50 L-asparagine + 40 L-arginine + 58 L-threonine + 18 L-cysteine + 11 L-tryptophan + 28 L-methionine + 85 L-leucine + 57 L-valine + 67 L-isoleucine + 53 L-lysine + 41 L-proline + 22 L-histidine + 61 L-phenylalanine + 54 L-tyrosine in the cytoplasm. r_KLMA_40217_subunit_degradation, no gene assigned.
- KLMA_40217_OG_M1_M9_misf => KLMA_40217_OG_M1_M9_misf2 in the endoplasmic reticulum. KLMA 40217 OG M1 M9 cycle accumulation, no gene assigned.
- 5 GDP-alpha-D-mannose[Golgi] + KLMA 40217 OG M1 M8[Golgi] => 5 GDP[Golgi] + KLMA 40217 OG M1 M8 GNG G1[Golgi] in the Golgi. KLMA 40217 OG M1 M8 GLNG Golgi N linked glycosylation I sec Och1p complex, no gene assigned.
- 5 GDP-alpha-D-mannose[Golgi] + KLMA 40217 OG M1 M8 GNG G1[Golgi] => 5 GDP[Golgi] + KLMA 40217 OG M1 M8 GNG G2[Golgi] in the Golgi. KLMA 40217 OG M1 M8 GLNG Golgi N linked glycosylation II sec MPOLI complex, no gene assigned.
- 39 GDP-alpha-D-mannose[Golgi] + KLMA 40217 OG M1 M8 GNG G2[Golgi] => 39 GDP[Golgi] + KLMA 40217 OG M1 M8 GNG G3[Golgi] in the Golgi. KLMA 40217 OG M1 M8 GLNG Golgi N linked glycosylation III sec MPoLII complex, no gene assigned.
- 5 GDP-alpha-D-mannose[Golgi] + KLMA 40217 OG M1 M8 GNG G3[Golgi] => 5 GDP[Golgi] + KLMA 40217 OG M1 M8 GNG G4[Golgi] in the Golgi. KLMA 40217 OG M1 M8 GLNG Golgi N linked glycosylation II sec Mnn1p Mnn2p Mnn5p complex, no gene assigned.
- 3 GDP-alpha-D-mannose[Golgi] + KLMA 40217 OG M1 M8 GNG G4[Golgi] => 3 GDP[Golgi] + KLMA 40217 OG M1 M8 GNG G4 GOG G1[Golgi] in the Golgi. KLMA 40217 OG M1 M8 GNG G4 GLOG Golgi O linked manosylation I sec Kre2p ktr1p ktr3p complex, no gene assigned.
- 2 GDP-alpha-D-mannose[Golgi] + KLMA 40217 OG M1 M8 GNG G4 GOG G1[Golgi] => 2 GDP[Golgi] + KLMA 40217 OG M1 M8 GNG G4 GOG G2[Golgi] in the Golgi. KLMA 40217 OG M1 M8 GNG G4 GLOG Golgi O linked manosylation II sec Mnn1p complex, no gene assigned.
- KLMA 40217 OG M1 M8 GNG G4 GOG G2[Golgi] => KLMA 40217 OG M1 M8 GNG G4 GOG G2 mature[Golgi] in the Golgi. KLMA_40217_OG_M1_M8_GNG_G4_GOG_G2 Mature, no gene assigned.
- KLMA 40238 peptide => KLMA 40238 folding in the mitochondrion. KLMA_40238 folding into m, no gene assigned.
- KLMA 40238 folding => KLMA 40238 misfolding in the mitochondrion. KLMA_40238 Misfolding, no gene assigned.
- KLMA 40238 misfolding => KLMA 40238 subunit in the mitochondrion. KLMA_40238 Misfolding, no gene assigned.
- KLMA_40244_misf => KLMA_40244_misf_G1 in the endoplasmic reticulum. KLMA_40244_ERAD2B, no gene assigned.
- KLMA_40244_misf_G1 => KLMA_40244_misf_G2 in the endoplasmic reticulum. KLMA_40244_ER no real function3, no gene assigned.
- KLMA_40244_misf_G2 => KLMA_40244_misf_G3 in the endoplasmic reticulum. KLMA_40244_ER no real function4, no gene assigned.
- KLMA_40244_misf_G3 => KLMA_40244_misf_G4 in the endoplasmic reticulum. KLMA 40244 GPImisfoldII, no gene assigned.
- KLMA_40244_misf_G4 => KLMA_40244_misf_G5 in the endoplasmic reticulum. KLMA_40244_Survaliancecplx formation of misfoled protein_Yos9p_Hrd3p_Hrd1p_Usa1p_Der1p, no gene assigned.
- KLMA 40244 misf G6 => KLMA 40244 misfolding in the cytoplasm. KLMA 40244 ERAD sec Dsk2p Rad23p Uba1p complex, no gene assigned.
- KLMA 40244 misfolding => KLMA 40244 subunit in the cytoplasm. KLMA_40244_degradation_misfolding_c, no gene assigned.
- 1946 ATP + 1946 H2O + KLMA 40244 subunit => 1946 H+ + 1946 ADP + 1946 phosphate + 107 L-glycine + 128 L-serine + 92 L-glutamate + 54 L-glutamine + 66 L-aspartate + 94 L-alanine + 58 L-asparagine + 69 L-arginine + 88 L-threonine + 30 L-cysteine + 19 L-tryptophan + 40 L-methionine + 130 L-leucine + 95 L-valine + 83 L-isoleucine + 82 L-lysine + 65 L-proline + 30 L-histidine + 95 L-phenylalanine + 73 L-tyrosine in the cytoplasm. r_KLMA_40244_subunit_degradation, no gene assigned.
- KLMA_40244_misf => KLMA_40244_misf2 in the endoplasmic reticulum. KLMA_40244_cycle_accumulation, no gene assigned.
- KLMA_40244[Golgi] => KLMA 40244 mature[Golgi] in the Golgi. KLMA_40244 Mature, no gene assigned.
- KLMA_40245_misf => KLMA_40245_misf_G1 in the endoplasmic reticulum. KLMA_40245_ERAD2B, no gene assigned.
- KLMA_40245_misf_G1 => KLMA_40245_misf_G2 in the endoplasmic reticulum. KLMA_40245_ER no real function3, no gene assigned.
- KLMA_40245_misf_G2 => KLMA_40245_misf_G3 in the endoplasmic reticulum. KLMA_40245_ER no real function4, no gene assigned.
- KLMA_40245_misf_G3 => KLMA_40245_misf_G4 in the endoplasmic reticulum. KLMA 40245 GPImisfoldII, no gene assigned.
- KLMA_40245_misf_G4 => KLMA_40245_misf_G5 in the endoplasmic reticulum. KLMA_40245_Survaliancecplx formation of misfoled protein_Yos9p_Hrd3p_Hrd1p_Usa1p_Der1p, no gene assigned.
- KLMA 40245 misf G6 => KLMA 40245 misfolding in the cytoplasm. KLMA 40245 ERAD sec Dsk2p Rad23p Uba1p complex, no gene assigned.
- KLMA 40245 misfolding => KLMA 40245 subunit in the cytoplasm. KLMA_40245_degradation_misfolding_c, no gene assigned.
- 1969 ATP + 1969 H2O + KLMA 40245 subunit => 1969 H+ + 1969 ADP + 1969 phosphate + 101 L-glycine + 132 L-serine + 87 L-glutamate + 53 L-glutamine + 65 L-aspartate + 108 L-alanine + 65 L-asparagine + 67 L-arginine + 84 L-threonine + 28 L-cysteine + 22 L-tryptophan + 40 L-methionine + 128 L-leucine + 97 L-valine + 84 L-isoleucine + 94 L-lysine + 60 L-proline + 29 L-histidine + 99 L-phenylalanine + 73 L-tyrosine in the cytoplasm. r_KLMA_40245_subunit_degradation, no gene assigned.
- KLMA_40245_misf => KLMA_40245_misf2 in the endoplasmic reticulum. KLMA_40245_cycle_accumulation, no gene assigned.
- KLMA_40245[Golgi] => KLMA 40245 mature[Golgi] in the Golgi. KLMA_40245 Mature, no gene assigned.
- KLMA_40257_M9_misf => KLMA_40257_M9_misf_G1 in the endoplasmic reticulum. KLMA 40257 M9 ERAD2B, no gene assigned.
- KLMA_40257_M9_misf_G3 => KLMA_40257_M9_misf_G4 in the endoplasmic reticulum. KLMA 40257 M9 GPImisfoldII, no gene assigned.
- KLMA_40257_M9_misf_G4 => KLMA_40257_M9_misf_G5 in the endoplasmic reticulum. KLMA 40257 M9 sec Cue1p Ubc6p Ubc7p Hrd1p Hrd3p Der1p complex, no gene assigned.
- KLMA_40257_M9_misf_G4 => KLMA_40257_M9_misf_G5 in the endoplasmic reticulum. KLMA 40257 M9 ERADM2 sec Cue1p Ubc6p Ubc7p Doa10p complex, no gene assigned.
- KLMA 40257 misfolding => KLMA 40257 subunit in the cytoplasm. KLMA_40257_degradation_misfolding_c, no gene assigned.
- 958 ATP + 958 H2O + KLMA 40257 subunit => 958 H+ + 958 ADP + 958 phosphate + 46 L-glycine + 45 L-serine + 31 L-glutamate + 16 L-glutamine + 31 L-aspartate + 27 L-alanine + 45 L-asparagine + 22 L-arginine + 41 L-threonine + 14 L-cysteine + 21 L-tryptophan + 14 L-methionine + 88 L-leucine + 42 L-valine + 55 L-isoleucine + 49 L-lysine + 33 L-proline + 29 L-histidine + 47 L-phenylalanine + 42 L-tyrosine in the cytoplasm. r_KLMA_40257_subunit_degradation, no gene assigned.
- KLMA_40257_M9_misf => KLMA_40257_M9_misf2 in the endoplasmic reticulum. KLMA 40257 M9 cycle accumulation, no gene assigned.
- 2 GDP-alpha-D-mannose[Golgi] + KLMA 40257 M8[Golgi] => 2 GDP[Golgi] + KLMA 40257 M8 GNG G1[Golgi] in the Golgi. KLMA 40257 M8 GLNG Golgi N linked glycosylation I sec Och1p complex, no gene assigned.
- 2 GDP-alpha-D-mannose[Golgi] + KLMA 40257 M8 GNG G1[Golgi] => 2 GDP[Golgi] + KLMA 40257 M8 GNG G2[Golgi] in the Golgi. KLMA 40257 M8 GLNG Golgi N linked glycosylation II sec MPOLI complex, no gene assigned.
- 15.6 GDP-alpha-D-mannose[Golgi] + KLMA 40257 M8 GNG G2[Golgi] => 15.6 GDP[Golgi] + KLMA 40257 M8 GNG G3[Golgi] in the Golgi. KLMA 40257 M8 GLNG Golgi N linked glycosylation III sec MPoLII complex, no gene assigned.
- 2 GDP-alpha-D-mannose[Golgi] + KLMA 40257 M8 GNG G3[Golgi] => 2 GDP[Golgi] + KLMA 40257 M8 GNG G4[Golgi] in the Golgi. KLMA 40257 M8 GLNG Golgi N linked glycosylation II sec Mnn1p Mnn2p Mnn5p complex, no gene assigned.
- KLMA 40257 M8 GNG G4[Golgi] => KLMA 40257 M8 GNG G4 mature[Golgi] in the Golgi. KLMA_40257_M8_GNG_G4 Mature, no gene assigned.
- KLMA 40259 peptide => KLMA 40259 folding in the mitochondrion. KLMA_40259 folding into m, no gene assigned.
- KLMA 40259 folding => KLMA 40259 misfolding in the mitochondrion. KLMA_40259 Misfolding, no gene assigned.
- KLMA 40259 misfolding => KLMA 40259 subunit in the mitochondrion. KLMA_40259 Misfolding, no gene assigned.
- KLMA_40266_misf => KLMA_40266_misf_G1 in the endoplasmic reticulum. KLMA_40266_ERAD2B, no gene assigned.
- KLMA_40266_misf_G1 => KLMA_40266_misf_G2 in the endoplasmic reticulum. KLMA_40266_ER no real function3, no gene assigned.
- KLMA_40266_misf_G2 => KLMA_40266_misf_G3 in the endoplasmic reticulum. KLMA_40266_ER no real function4, no gene assigned.
- KLMA_40266_misf_G3 => KLMA_40266_misf_G4 in the endoplasmic reticulum. KLMA 40266 GPImisfoldII, no gene assigned.
- KLMA_40266_misf_G4 => KLMA_40266_misf_G5 in the endoplasmic reticulum. KLMA_40266_Survaliancecplx formation of misfoled protein_Yos9p_Hrd3p_Hrd1p_Usa1p_Der1p, no gene assigned.
- KLMA 40266 misf G6 => KLMA 40266 misfolding in the cytoplasm. KLMA 40266 ERAD sec Dsk2p Rad23p Uba1p complex, no gene assigned.
- KLMA 40266 misfolding => KLMA 40266 subunit in the cytoplasm. KLMA_40266_degradation_misfolding_c, no gene assigned.
- 1025 ATP + 1025 H2O + KLMA 40266 subunit => 1025 H+ + 1025 ADP + 1025 phosphate + 40 L-glycine + 64 L-serine + 39 L-glutamate + 24 L-glutamine + 45 L-aspartate + 42 L-alanine + 45 L-asparagine + 36 L-arginine + 39 L-threonine + 17 L-cysteine + 19 L-tryptophan + 19 L-methionine + 82 L-leucine + 40 L-valine + 55 L-isoleucine + 56 L-lysine + 32 L-proline + 21 L-histidine + 37 L-phenylalanine + 38 L-tyrosine in the cytoplasm. r_KLMA_40266_subunit_degradation, no gene assigned.
- KLMA_40266_misf => KLMA_40266_misf2 in the endoplasmic reticulum. KLMA_40266_cycle_accumulation, no gene assigned.
- KLMA_40266[Golgi] => KLMA 40266 mature[Golgi] in the Golgi. KLMA_40266 Mature, no gene assigned.
- KLMA_40266_mature => KLMA_40266_folding in the endoplasmic reticulum. KLMA_40266_mature_GLER3_final demand, no gene assigned.
- KLMA_40267_OG_M1_M9_misf => KLMA_40267_OG_M1_M9_misf_G1 in the endoplasmic reticulum. KLMA 40267 OG M1 M9 ERAD2B, no gene assigned.
- KLMA_40267_OG_M1_M9_misf_G3 => KLMA_40267_OG_M1_M9_misf_G4 in the endoplasmic reticulum. KLMA 40267 OG M1 M9 GPImisfoldII, no gene assigned.
- KLMA_40267_OG_M1_M9_misf_G4 => KLMA_40267_OG_M1_M9_misf_G5 in the endoplasmic reticulum. KLMA_40267_OG_M1_M9_Survaliancecplx formation of misfoled protein_Yos9p_Hrd3p_Hrd1p_Usa1p_Der1p, no gene assigned.
- KLMA 40267 misfolding => KLMA 40267 subunit in the cytoplasm. KLMA_40267_degradation_misfolding_c, no gene assigned.
- 590 ATP + 590 H2O + KLMA 40267 subunit => 590 H+ + 590 ADP + 590 phosphate + 18 L-glycine + 34 L-serine + 24 L-glutamate + 20 L-glutamine + 43 L-aspartate + 18 L-alanine + 31 L-asparagine + 17 L-arginine + 25 L-threonine + 2 L-cysteine + 11 L-tryptophan + 13 L-methionine + 40 L-leucine + 19 L-valine + 27 L-isoleucine + 36 L-lysine + 29 L-proline + 6 L-histidine + 27 L-phenylalanine + 15 L-tyrosine in the cytoplasm. r_KLMA_40267_subunit_degradation, no gene assigned.
- KLMA_40267_OG_M1_M9_misf => KLMA_40267_OG_M1_M9_misf2 in the endoplasmic reticulum. KLMA 40267 OG M1 M9 cycle accumulation, no gene assigned.